One subsystem of AGORA2 Helicobacter pylori HP250AFiV, a genome-scale metabolic model of Helicobacter pylori HP250AFiV, version 2.01: 8 reactions and 8 genes.
Reactions are grouped by the subsystem they have in other AGORA2 strains.

reaction | equation | compartment | EC | gene rule | PMID
Ferrochelatase, Cytosol | Fe2+ + Protoporphyrin → 2 H+ + Protoheme | cytoplasm | - | HMPREF1440_RS07750 | -
glutamate-1-semialdehyde aminotransferase | L-Glutamate 1-semialdehyde ⇌ 5-Amino-4-oxopentanoate | cytoplasm | 5.4.3.8 | HMPREF1440_RS09025 | -
Porphobilinogen Synthase | 2 5-Amino-4-oxopentanoate → 2 H2O + H+ + Porphobilinogen | cytoplasm | 4.2.1.24 | HMPREF1440_RS04055 | -
Hydroxymethylbilane Synthase | H2O + 4 Porphobilinogen → Hydroxymethylbilane + 4 Ammonium | cytoplasm | 2.5.1.61, 4.3.1.8 | HMPREF1440_RS08680 | -
Uroporphyrinogen-Iii Synthase | Hydroxymethylbilane → H2O + Uroporphyrinogen III | cytoplasm | 4.2.1.75 | HMPREF1440_RS07240 or WP_001949390.1 | -
Uroporphyrinogen Decarboxylase (Uroporphyrinogen Iii) | 4 H+ + Uroporphyrinogen III → 4 CO2 + Coproporphyrinogen III | cytoplasm | 4.1.1.37 | HMPREF1440_RS06630 | -
Coproporphyrinogen Oxidase (O2 Required) | Coproporphyrinogen III + 2 H+ + O2 → 2 CO2 + 2 H2O + Protoporphyrinogen IX | cytoplasm | 1.3.3.3 | HMPREF1440_RS07230 | -
uroporphyrinogen decarboxylase (uroporphyrinogen I) | UroporphyrinogenI + 4 H+ → 4 CO2 + Coproporphyrinogen I | cytoplasm | 4.1.1.37 | HMPREF1440_RS06630 | -

Subsystem: Heme synthesis